Polycyclic aromatic hydrocarbon degradation in Cytophaga hutchinsonii (strain ATCC 33406 / NCIMB 9469)
Subsystem of Path2Models BMID000000140206, a genome-scale metabolic model of Cytophaga hutchinsonii (strain ATCC 33406 / NCIMB 9469). It holds 3 reactions and 12 genes.
The model assigns no subsystems; reactions are grouped by the KEGG pathway of their KEGG reaction, so a group may be only a fragment of its pathway. Arrows are two-way because the pipeline did not curate directions.

1. R05657 (MNXR59905_i), EC 2.1.1.-
   1-phenanthrol + CH3-R ⇌ L-argininium(1+) + 1-methoxyphenanthrene  (intracellular)
   Genes: CHU_0062 or CHU_0146 or CHU_0374 or CHU_0756 or CHU_0963 or CHU_1226 or CHU_1468 or CHU_1514 or CHU_1562 or CHU_3031 or CHU_3050 or CHU_3295

2. R09180 (MNXR61052_i), EC 2.1.1.-
   CH3-R + 1-Hydroxy-6-methoxypyrene ⇌ 1,6-Dimethoxypyrene + L-argininium(1+)  (intracellular)
   Genes: CHU_0062 or CHU_0146 or CHU_0374 or CHU_0756 or CHU_0963 or CHU_1226 or CHU_1468 or CHU_1514 or CHU_1562 or CHU_3031 or CHU_3050 or CHU_3295

3. R09177 (MNXR18659_i), EC 2.1.1.-
   H(+) + S-adenosyl-L-homocysteine + 1-Methoxypyrene ⇌ S-adenosyl-L-methionine + 1-Hydroxypyrene  (intracellular)
   Genes: CHU_0062 or CHU_0146 or CHU_0374 or CHU_0756 or CHU_0963 or CHU_1226 or CHU_1468 or CHU_1514 or CHU_1562 or CHU_3031 or CHU_3050 or CHU_3295

Genes: CHU_0062, CHU_0146, CHU_0374, CHU_0756, CHU_0963, CHU_1226, CHU_1468, CHU_1514, CHU_1562, CHU_3031, CHU_3050, CHU_3295